One subsystem of Core_model_1_0_0_alpha (Subasree514/Flux_Simulations), a genome-scale metabolic model of an organism or community that the file does not name: 42 reactions.

reaction | equation | compartment | EC | gene rule | PMID
3.1.2.14-RXN:Oleoyl-ACP hydrolase | Oleoyl-ACPs + H2O -> ACP + oleate + H+ | plastid | 3.1.2.14 | - | -
GLUC1PURIDYLTRANS-RXN:UTP--glucose-1-phosphate uridylyltransferase | GLC-1-P + H+ + UTP <-> PPi + UDP_GLUCOSE | plastid | 2.7.7.9 | - | -
RXN-1223:UDP-sulfoquinovose synthase | H+ + Sulfite + UDP_GLUCOSE -> UDP-SULFOQUINOVOSE + H2O | plastid | 3.13.1.1 | - | -
RXN-1224:UDP-sulfoquinovose synthase | 1,2-Diacyl-sn-glycerol + UDP-SULFOQUINOVOSE -> H+ + SULFOQUINOVOSYLDIACYLGLYCEROL + UDP | plastid | 2.4.1.- | - | -
Octadecadienoyl-ACP hydrolase | Octadecadienoyl-ACP + H2O -> ACP + Octadecadienoate + H+ | plastid | 3.1.2.14 | - | -
Octadecatrienoyl-ACP hydrolase | Octadecatrienoyl-ACP + H2O -> ACP + LINOLENIC_ACID + H+ | plastid | 3.1.2.14 | - | -
RXN1G-349:3-oxoacyl-[acyl-carrier-protein] reductase | 3-oxo-arachidoyl-ACPs + NADPH + H+ -> NADP + R-3-hydroxyarachidoyl-ACPs | plastid | 1.1.1.100 | - | -
RXN1G-320:3-hydroxyacyl-[acyl-carrier-protein] dehydratase | R-3-hydroxyarachidoyl-ACPs -> H2O + trans-delta2-arachidoyl-ACPs | plastid | 4.2.1.59 | - | -
RXN1G-469:3-oxoacyl-[acyl-carrier-protein] reductase | 3-oxo-behenoyl-ACPs + NADPH + H+ -> NADP + R-3-hydroxybehenoyl-ACPs | plastid | 1.1.1.100 | - | -
RXN1G-363:3-hydroxyacyl-[acyl-carrier-protein] dehydratase | R-3-hydroxybehenoyl-ACPs -> H2O + trans-delta2-behenoyl-ACPs | plastid | 4.2.1.59 | - | -
RXN-9514:3-oxoacyl-[acyl-carrier protein] reductase | Acetoacetyl_ACPs + NADPH + H+ -> Beta 3 hydroxybutyryl ACPs + NADP | plastid | 1.1.1.100 | - | -
4.2.1.58-RXN:Crotonoyl-[acyl-carrier protein] hydratase | Beta 3 hydroxybutyryl ACPs <-> Crotonyl_ACPs + H2O | plastid | 4.2.1.58 | - | -
RXN-9657:Enoyl-[acyl-carrier protein] reductase (NADH) | Crotonyl_ACPs + NADH + H+ -> Butanoyl_ACPs + NAD | plastid | 1.3.1.9 | - | -
RXN-9518:3-oxoacyl-[acyl-carrier protein] reductase | 3 oxo hexanoyl ACPs + NADPH + H+ -> NADP + R 3 hydroxyhexanoyl ACPs | plastid | 1.1.1.100 | - | -
RXN-9520:3-hydroxydecanoyl-[acyl-carrier protein] dehydratase | R 3 hydroxyhexanoyl ACPs -> Hex 2 enoyl ACPs + H2O | plastid | 4.2.1.59 | - | -
RXN-9658:Enoyl-[acyl-carrier protein] reductase (NADPH, B-specific) | Hex 2 enoyl ACPs + NADH + H+ -> Hexanoyl_ACPs + NAD | plastid | 1.3.1.9 | - | -
RXN-9524:3-oxoacyl-[acyl-carrier protein] reductase | 3 Oxo octanoyl ACPs + NADPH + H+ -> 3 Hydroxy octanoyl ACPs + NADP | plastid | 1.1.1.100 | - | -
4.2.1.59-RXN:3-hydroxyoctanoyl-[acyl-carrier protein] dehydratase | 3 Hydroxy octanoyl ACPs -> 2 Octenoyl ACPs + H2O | plastid | 4.2.1.59 | - | -
RXN-9659:Enoyl-[acyl-carrier protein] reductase (NADPH, B-specific) | 2 Octenoyl ACPs + NADH + H+ -> NAD + Octanoyl_ACPs | plastid | 1.3.1.9 | - | -
RXN-9528:3-oxoacyl-[acyl-carrier protein] reductase | 3 oxo decanoyl ACPs + NADPH + H+ -> Beta hydroxydecanoyl ACPs + NADP | plastid | 1.1.1.100 | - | -
RXN-9655:NIL | Beta hydroxydecanoyl ACPs -> Trans D2 decenoyl ACPs + H2O | plastid | 4.2.1.59 | - | -
RXN-9660:Enoyl-[acyl-carrier protein] reductase (NADPH, B-specific) | NADH + H+ + Trans D2 decenoyl ACPs -> Decanoyl_ACPs + NAD | plastid | 1.3.1.9 | - | -
RXN-9532:3-oxoacyl-[acyl-carrier protein] reductase | 3 oxo dodecanoyl ACPs + NADPH + H+ -> NADP + R 3 hydroxydodecanoyl ACPs | plastid | 1.1.1.100 | - | -
RXN-9533:3-hydroxyoctanoyl-[acyl-carrier protein] dehydratase | R 3 hydroxydodecanoyl ACPs -> Dodec 2 enoyl ACPs + H2O | plastid | 4.2.1.59 | - | -
RXN-9661:Enoyl-[acyl-carrier protein] reductase (NADPH, B-specific) | Dodec 2 enoyl ACPs + NADH + H+ -> Dodecanoyl_ACPs + NAD | plastid | 1.3.1.9 | - | -
RXN-9536:3-oxoacyl-[acyl-carrier protein] reductase | 3 oxo myristoyl ACPs + NADPH + H+ -> NADP + R 3 hydroxymyristoyl ACPs | plastid | 1.1.1.100 | - | -
RXN-9537:3-hydroxyoctanoyl-[acyl-carrier protein] dehydratase | R 3 hydroxymyristoyl ACPs -> Tetradec 2 enoyl ACPs + H2O | plastid | 4.2.1.59 | - | -
RXN-9662:Enoyl-[acyl-carrier protein] reductase (NADPH, B-specific) | NADH + H+ + Tetradec 2 enoyl ACPs -> Myristoyl_ACPs + NAD | plastid | 1.3.1.9 | - | -
RXN-9540:3-oxoacyl-[acyl-carrier protein] reductase | 3 oxo palmitoyl ACPs + NADPH + H+ -> NADP + R 3 Hydroxypalmitoyl ACPs | plastid | 1.1.1.100 | - | -
4.2.1.61-RXN:a 3-hydroxypalmitoyl-[acyl-carrier protein] dehydratase | R 3 Hydroxypalmitoyl ACPs -> 2 Hexadecenoyl ACPs + H2O | plastid | 4.2.1.61 | - | -
RXN-9663:Enoyl-[acyl-carrier protein] reductase (NADPH, B-specific) | 2 Hexadecenoyl ACPs + NADH + H+ -> NAD + Palmitoyl_ACPs | plastid | 1.3.1.9 | - | -
RXN-9549:NIL | Palmitoyl_ACPs + H2O -> ACP + Palmitate + H+ | plastid | 3.1.2.14 | - | -
RXN-9632:3-ketoacyl-[acp] synthase | MALONYL-COA + H+ + Palmitoyl_ACPs -> 3-oxo-stearoyl-ACPs + CARBON-DIOXIDE + CO-A | plastid | 2.3.1.41 | - | -
RXN-9633:3-oxoacyl-[acyl-carrier-protein] reductase | 3-oxo-stearoyl-ACPs + NADPH + H+ -> NADP + R-3-hydroxystearoyl-ACPs | plastid | 1.1.1.100 | - | -
RXN-9634:3-hydroxyacyl-[acyl-carrier-protein] dehydratase | R-3-hydroxystearoyl-ACPs -> Octadec-2-enoyl-ACPs + H2O | plastid | 4.2.1.59 | - | -
RXN-9548:stearoyl ACP hydrolase | Stearoyl-ACPs + H2O -> ACP + H+ + STEARIC-ACID | plastid | 3.1.2.14 | - | -
arachidate biosynthesis | Arachidoyl-ACPs + H2O -> ACP + ARACHIDIC_ACID + H+ | plastid | 3.1.2.14 | - | -
docosanoate biosynthesis | Behenoyl-ACPs + H2O -> ACP + DOCOSANOATE + H+ | plastid | 3.1.2.14 | - | -
gadoleic acid biosynthesis | Eicosenoyl-ACP + H2O -> ACP + (9Z)-icos-9-enoate + H+ | plastid | 3.1.2.14 | - | -
hexadecadienoate biosynthesis | H2O + hexadecadienoate ACP -> ACP + (9Z,12E)-hexadeca-9,12-dienoate + H+ | plastid | 3.1.2.14 | - | -
hexadecatrienoate biosynthesis | H2O + hexadecatrienoate ACP -> ACP + (7Z,10Z,13Z)-hexadeca-7,10,13-trienoate + H+ | plastid | 3.1.2.14 | - | -
hexadecenoate_biosynthesis_p | Palmitoleoyl-ACP + H2O -> ACP + palmitoleate + H+ | plastid | 3.1.2.14 | - | -

Subsystem: Fatty Acid Biosynthesis